Pseudomonas_mandelii (AuReMe/HoloInteract): tetrapyrrole biosynthesis II (from glycine)
Organism: Pseudomonas mandelii
3 reactions and 4 genes.

- 2 5-aminolevulinate => H+ + 2 H2O + porphobilinogen in the cytosol. porphobilinogen synthase, encoded by (K3369_RS10660) or (K3369_RS30410).
- 4 porphobilinogen + H2O => preuroporphyrinogen + 4 ammonium in the cytosol. hydroxymethylbilane synthase, encoded by K3369_RS30495.
- preuroporphyrinogen => uroporphyrinogen-III + H2O in the cytosol. uroporphyrinogen-III synthase, encoded by K3369_RS30490.

Genes: K3369_RS30495, K3369_RS10660, K3369_RS30410, K3369_RS30490